AGORA2 Enterococcus faecalis UAA943: Vitamin B2 metabolism
Organism: Enterococcus faecalis UAA943
6 reactions and 7 genes.

1. Ferroxidase (FERO), EC 1.16.3.1
   4 Fe2+ + 4 H+ + O2 → 4 Fe3+ + 2 H2O  (cytosol)
   Genes: SCU_RS17125 or SCU_RS17700

2. GTP diphosphokinase (GTPDPK), EC 2.7.6.5
   ATP + GTP → AMP + Guanosine 3-diphosphate 5-triphosphate + H+  (cytosol)
   Genes: SCU_RS12800 or SCU_RS14865

3. 5-Nucleotidase (dTMP) (NTD5_a), EC 3.1.3.35, 3.1.3.5, 3.1.3.89
   H2O + NMN → phosphate + N-Ribosylnicotinamide  (cytosol)
   Genes: SCU_RS03965

4. pyrimidine phosphatase (PMDPHT), EC 3.1.3.-
   5-Amino-6-(5-phosphoribitylamino)uracil + H2O → 4-(1-D-Ribitylamino)-5-aminouracil + phosphate  (cytosol)
   Genes: 1157377.3.893.peg

5. Riboflavin Kinase (RBFK), EC 2.7.1.26
   ATP + Riboflavin → ADP + FMN + H+  (cytosol)
   Genes: 1157377.3.1260_17_19.peg

6. FMN Adenylyltransferase (FMNAT), EC 2.7.7.2
   ATP + FMN + H+ → FAD + Diphosphate  (cytosol)
   Genes: 1157377.3.1260_17_19.peg